One subsystem of bsub (cdanielmachado/carveme), a genome-scale metabolic model of Bacillus subtilis subsp. subtilis str. 168: 6 reactions and 9 genes.
The model file names no subsystems; reactions are grouped by the subsystem or pathway that their identifiers have in BiGG, VMH, KEGG or MetaCyc, so a group may be only a fragment of its pathway.

1. Acyl-CoA dehydrogenase (butanoyl-CoA), EC 1.3.1.44, 1.3.1.9, 1.3.99.2
   Crotonoyl-CoA + H+ + NADH => Butanoyl-CoA + NAD+  (cytosol)
   Genes: ydbM or ldeJ or mmgC or fadE or acdA

2. Acyl-CoA dehydrogenase (hexanoyl-CoA), EC 1.3.1.44
   H+ + Trans-Hex-2-enoyl-CoA + NADH <=> Hexanoyl-CoA (n-C6:0CoA) + NAD+  (cytosol)
   Genes: mmgC or acdA

3. Acyl-CoA dehydrogenase (octanoyl-CoA), EC 1.3.99.3
   NAD+ + Octanoyl-CoA (n-C8:0CoA) <=> H+ + NADH + Trans-Oct-2-enoyl-CoA  (cytosol)
   Genes: mmgC or acdA

4. Fatty acid  CoA ligase  tetradecanoate
   ATP + CoA + Tetradecanoate (n-C14:0) => AMP + Diphosphate + Tetradecanoyl-CoA (n-C14:0CoA)  (cytosol)
   Genes: lcfB or yhfT or ldeI or lcfA

5. Acyl-CoA dehydrogenase (tetradecanoyl-CoA), EC 1.3.99.3
   NAD+ + Tetradecanoyl-CoA (n-C14:0CoA) <=> H+ + NADH + Trans-Tetradec-2-enoyl-CoA  (cytosol)
   Genes: mmgC or acdA

6. Fatty acid  CoA ligase  octadecanoate, EC 6.2.1.3
   ATP + CoA + Octadecanoate (n-C18:0) <=> AMP + Diphosphate + Stearyl CoA n C180CoA  (cytosol)
   Genes: lcfB or yhfT or ldeI or lcfA

Subsystem: Fatty Acid Degradation